One subsystem of AGORA2 Escherichia coli 99 0713, a genome-scale metabolic model of Escherichia coli 99 0713, version 2.01: 35 reactions and 68 genes.

- H2O + S-(2-Hydroxyacyl)glutathione <-> 2-Hydroxy carboxylate + Reduced glutathione in the cytosol. S-(2-Hydroxyacyl)glutathione hydrolase, encoded by WP_000286494.1.
- Reduced glutathione + methylglyoxal -> (R)-S-lactoylglutathionate(1-) in the cytosol. Lactoylglutathione Lyase (EC 4.4.1.5), encoded by BE07_RS13500 or WP_001237796.1.
- H2O + (R)-S-lactoylglutathionate(1-) -> Reduced glutathione + H+ + D-lactate in the cytosol. Hydroxyacylglutathione Hydrolase (EC 3.1.2.6), encoded by (WP_001052715.1 or BE07_RS21975) or WP_000286494.1.
- 2 Ferricytochrome c + D-lactate -> 2 Ferrocytochrome C + 2 H+ + Pyruvate in the cytosol. D-Lactate dehydrogenase irreversible (EC 1.1.2.4, 1.1.2.5), encoded by BE07_RS10975 or BE07_RS14520 or WP_000097342.1.
- 2-Oxobutanoate + H+ + Pyruvate -> (S)-2-Aceto-2-hydroxybutanoate + CO2 in the cytosol. 2-aceto-2-hydroxybutanoate synthase (EC 2.2.1.6), encoded by WP_000168421.1 or WP_000751612.1.
- Propanal + Pyruvate <-> 4-Hydroxy-2-oxohexanoate in the cytosol. 4-hydroxy-2-oxohexanoate pyruvate-lyase (propanal-forming), encoded by BE07_RS20935 or WP_001013510.1.
- D-lactate + NAD+ <-> H+ + NADH + Pyruvate in the cytosol. D-Lactate Dehydrogenase (EC 1.1.1.28), encoded by (BE07_RS10975 or BE07_RS14520 or WP_000097342.1) or (BE07_RS14520 or BE07_RS10975 or WP_000097342.1).
- CoA + Pyruvate -> Acetyl-CoA + Formate in the cytosol. pyruvate formate lyase (EC 2.3.1.54), encoded by (BE07_RS02105 or BE07_RS06075) or (BE07_RS18320 or BE07_RS02100 or BE07_RS17920).
- Acetaldehyde + CoA + NAD+ <-> Acetyl-CoA + H+ + NADH in the cytosol. acetaldehyde dehydrogenase (acetylating) (EC 1.2.1.10), encoded by WP_000044300.1 or BE07_RS09295 or BE07_RS15405.
- Acetyl-CoA + Carboxybiotin-carboxyl-carrier protein -> Holocarboxylase (biotin covalent bound to Lys residue of apoC) + Malonyl-CoA in the cytosol. Acetyl-CoA:carbon-dioxide ligase (ADP-forming) (EC 6.4.1.2), encoded by BE07_RS22090 and BE07_RS10075.
- Acetyl-CoA + CO2 + Reduced ferredoxin <-> CoA + Oxidized ferredoxin + H+ + Pyruvate in the cytosol. Pyruvate-flavodoxin oxidoreductase (EC 1.2.7.-) (EC 1.2.7.1), encoded by BE07_RS14530.
- H2O + Pyruvate + Ubiquinone-8 -> Acetate + CO2 + Ubiquinol-8 in the cytosol. pyruvate oxidase (EC 1.2.2.2), encoded by BE07_RS18065.
- Acetate + ATP <-> Acetyl phosphate + ADP in the cytosol. acetate kinase (EC 2.7.2.1), encoded by (BE07_RS06070 or BE07_RS10175 or WP_000095707.1) or (WP_001301837.1 or BE07_RS06070).
- Acetyl phosphate + H2O -> Acetate + H+ + phosphate in the cytosol. acylphosphatase (2) (EC 3.6.1.7), encoded by BE07_RS17610.
- Acetate + Diphosphate -> Acetyl phosphate + phosphate in the cytosol. Pyrophosphate:acetate phosphotransferase, encoded by WP_000038002.1 or BE07_RS21110 or BE07_RS19830 or WP_000855395.1 or WP_000661633.1.
- Acetyl-CoA + phosphate <-> Acetyl phosphate + CoA in the cytosol. phosphotransacetylase (EC 2.3.1.8), encoded by WP_000086716.1 or BE07_RS10170 or WP_000582946.1.
- H+ + O2 + phosphate + Pyruvate -> Acetyl phosphate + CO2 + Hydrogen peroxide in the cytosol. pyruvate oxidase (EC 1.2.3.3), encoded by WP_000815358.1.
- Formate + H+ -> CO2 + Hydrogen in the cytosol. Formate-hydrogen lyase (EC 1.2.1.2, 1.12.1.2), no gene assigned.
- D-lactate + Ubiquinone-8 -> Pyruvate + Ubiquinol-8 in the cytosol. D-lactate dehydrogenase (EC 1.1.2.4), encoded by WP_000097342.1 or BE07_RS14520 or BE07_RS10975.
- Aminoacetaldehyde + H2O + NAD+ <-> Glycine + 2 H+ + NADH in the cytosol. aldehyde dehydrogenase (aminoacetaldehyde, nad[c]) (EC 1.2.1.3), encoded by WP_001301920.1 or WP_000153502.1 or WP_000115947.1 or WP_000048659.1 or WP_001075665.1.
- (R)-Acetoin <-> (S)-Acetoin in the cytosol. (R)-Acetoin racemase, encoded by WP_000816280.1 or BE07_RS05045.
- CO2 + NADH + Succinyl-CoA -> 2-Oxoglutarate + CoA + NAD+ in the cytosol. 2-Oxogluterate synthase (EC 1.2.4.2, 1.8.1.4, 2.3.1.61), encoded by BE07_RS19000 or BE07_RS18995.
- D-Glyceraldehyde + H+ + NADH <-> Glycerol + NAD+ in the cytosol. alcohol dehydrogenase (glycerol) (EC 1.1.1.1), encoded by (BE07_RS15405 or BE07_RS00510 or BE07_RS00465 or BE07_RS00590 or BE07_RS21070) or WP_001186359.1.
- (S)-lactaldehyde + NAD+ -> H+ + methylglyoxal + NADH in the cytosol. Alcohol Dehydrogenase (L-Lactaldehyde) (EC 1.1.1.21, 1.1.1.6), encoded by WP_001186359.1.
- H2O + (S)-lactaldehyde + NAD+ -> 2 H+ + L-lactate + NADH in the cytosol. Lactaldehyde Dehydrogenase (EC 1.2.1.22), encoded by BE07_RS00455 or BE07_RS14435.
- L-lactate -> Acetaldehyde + Formate in the cytosol. S lactate acetaldehyde lyase formate forming, encoded by BE07_RS23070.
- 2 Ferricytochrome c + L-lactate -> 2 Ferrocytochrome C + 2 H+ + Pyruvate in the cytosol. L-Lactate dehydrogenase, irreversible, encoded by BE07_RS04150.
- L-lactate + Ubiquinone-8 -> Pyruvate + Ubiquinol-8 in the cytosol. L-Lactate dehydrogenase (ubiquinone) (EC 1.1.2.3), encoded by BE07_RS04150.
- L-lactate + Menaquinone 8 -> Menaquinol 8 + Pyruvate in the cytosol. L-Lactate dehydrogenase (menaquinone) (EC 1.1.2.3), encoded by BE07_RS04150.
- glycolaldehyde + H+ + NADH <-> 1,2-Ethanediol + NAD+ in the cytosol. Lactaldehyde reductase (glycolaldehyde), encoded by BE07_RS07635 or WP_000013588.1.
- L-malate + NADP+ -> CO2 + NADPH + Pyruvate in the cytosol. Malic Enzyme (NADP) (EC 1.1.1.40), encoded by BE07_RS09260.
- glycerone + Phosphoenolpyruvate -> Dihydroxyacetone phosphate + Pyruvate in the cytosol. Dihydroxyacetone phosphotransferase (EC 2.7.1.121), encoded by BE07_RS15595 or BE07_RS15595 or BE07_RS15595 or BE07_RS15590 or BE07_RS15595 or BE07_RS15585.
- Dihydroxyacetone phosphate -> methylglyoxal + phosphate in the cytosol. Methylglyoxal Synthase (EC 4.2.3.3), encoded by BE07_RS17635 or WP_000424181.1.
- CO2 + H2O + Phosphoenolpyruvate -> H+ + Oxaloacetate + phosphate in the cytosol. phosphoenolpyruvate carboxylase (EC 4.1.1.31), encoded by BE07_RS02080 or WP_001005582.1.
- Oxaloacetate + Diphosphate -> CO2 + Phosphoenolpyruvate + phosphate in the cytosol. Pyrophosphate:oxaloacetate carboxy-lyase (transphosphorylating), encoded by BE07_RS07020 or WP_000122080.1.

Genes: WP_000286494.1, WP_001301920.1, WP_000153502.1, WP_000115947.1, WP_000048659.1, WP_001075665.1, WP_000044300.1, BE07_RS09295, BE07_RS15405, BE07_RS22090, BE07_RS10075, WP_000168421.1, WP_000751612.1, BE07_RS06070, BE07_RS10175, WP_000095707.1, WP_001301837.1, WP_000816280.1, BE07_RS05045, BE07_RS17610, BE07_RS19000, BE07_RS18995, BE07_RS00510, BE07_RS00465, BE07_RS00590, BE07_RS21070, WP_001186359.1, BE07_RS15595, BE07_RS15590, BE07_RS15585, BE07_RS10975, BE07_RS14520, WP_000097342.1, WP_001052715.1, BE07_RS21975, BE07_RS20935, WP_001013510.1, BE07_RS23070, BE07_RS00455, BE07_RS14435, BE07_RS07635, WP_000013588.1, BE07_RS13500, WP_001237796.1, BE07_RS04150, BE07_RS09260, BE07_RS17635, WP_000424181.1, BE07_RS02105, BE07_RS06075, BE07_RS18320, BE07_RS02100, BE07_RS17920, BE07_RS14530, BE07_RS18065, BE07_RS02080, WP_001005582.1, WP_000038002.1, BE07_RS21110, BE07_RS19830, WP_000855395.1, WP_000661633.1, BE07_RS07020, WP_000122080.1, WP_000086716.1, BE07_RS10170, WP_000582946.1, WP_000815358.1

Subsystem: Pyruvate metabolism